KBase model GCF_000012865.1: Alternate Carbon Metabolism
Organism: Carboxydothermus hydrogenoformans Z-2901
3 reactions and 2 genes.
The model file names no subsystems; reactions are grouped by the subsystem or pathway that their identifiers have in BiGG, VMH, KEGG or MetaCyc, so a group may be only a fragment of its pathway.

1. Glycolate oxidase (rxn08655_c0)
   Glycolate + Ubiquinone-8 <-> Glyoxalate + Ubiquinol-8  (cytosol)
   Genes: CHY_RS06030 and CHY_RS12725

2. Glycolate oxidase (rxn08656_c0)
   Glycolate + Menaquinone 8 -> Glyoxalate + Menaquinol 8  (cytosol)
   Genes: CHY_RS06030 and CHY_RS12725

3. Glycolate oxidase (rxn08657_c0)
   Glycolate + 2-Demethylmenaquinone 8 -> Glyoxalate + 2-Demethylmenaquinol 8  (cytosol)
   Genes: CHY_RS06030 and CHY_RS12725